bin20.mdl (vicru93/Community-scale-metabolic-modelling-in-AD): Transport, extracellular
Organism: an organism or community that the file does not name
16 reactions and 31 genes.
The model file names no subsystems; reactions are grouped by the subsystem or pathway that their identifiers have in BiGG, VMH, KEGG or MetaCyc, so a group may be only a fragment of its pathway.

reaction | equation | compartment | EC | gene rule | PMID
Transport of succinate, extracellular | Succinate [extracellular space] + H+ [extracellular space] ⇌ Succinate [cytosol] + H+ [cytosol] | several | 2.A.56.-.- | Petrimonas_sp002356435.CDS.729 and Petrimonas_sp002356435.CDS.729_mRNA | -
Transport of thymidine, extracellular | H+ [extracellular space] + Thymidine [extracellular space] ⇌ H+ [cytosol] + Thymidine [cytosol] | several | - | Petrimonas_sp002356435.CDS.903_mRNA and Petrimonas_sp002356435.CDS.903 | -
potassium irreversible transport via proton symporter | H+ [extracellular space] + K+ [extracellular space] ⇌ H+ [cytosol] + K+ [cytosol] | several | 2.A.37.-.- | (Petrimonas_sp002356435.CDS.2182_mRNA and Petrimonas_sp002356435.CDS.2182) or (Petrimonas_sp002356435.CDS.2183 and Petrimonas_sp002356435.CDS.1482_mRNA and Petrimonas_sp002356435.CDS.1482 and Petrimonas_sp002356435.CDS.2183_mRNA) | -
Uridine permease | H+ [extracellular space] + Uridine [extracellular space] ⇌ H+ [cytosol] + Uridine [cytosol] | several | - | Petrimonas_sp002356435.CDS.903_mRNA and Petrimonas_sp002356435.CDS.903 | -
Transport of deoxycytidine, extracellular | H+ [extracellular space] + Deoxycytidine [extracellular space] ⇌ H+ [cytosol] + Deoxycytidine [cytosol] | several | - | Petrimonas_sp002356435.CDS.903_mRNA and Petrimonas_sp002356435.CDS.903 | -
Proton sodium antiport | H+ [cytosol] + Na+ [extracellular space] ⇌ H+ [extracellular space] + Na+ [cytosol] | several | - | (Petrimonas_sp002356435.CDS.641 and Petrimonas_sp002356435.CDS.641_mRNA) or (Petrimonas_sp002356435.CDS.1471_mRNA and Petrimonas_sp002356435.CDS.2623_mRNA and Petrimonas_sp002356435.CDS.2520_mRNA and Petrimonas_sp002356435.CDS.2078 and Petrimonas_sp002356435.CDS.2520 and Petrimonas_sp002356435.CDS.2623 and Petrimonas_sp002356435.CDS.1327_mRNA and Petrimonas_sp002356435.CDS.1327 and Petrimonas_sp002356435.CDS.1471 and Petrimonas_sp002356435.CDS.2078_mRNA) or (Petrimonas_sp002356435.CDS.161_mRNA and Petrimonas_sp002356435.CDS.161) | -
L-fucose transport via proton symport | H+ [extracellular space] + L-Fucose [extracellular space] ⇌ H+ [cytosol] + L-Fucose [cytosol] | several | - | Petrimonas_sp002356435.CDS.929_mRNA and Petrimonas_sp002356435.CDS.929 | -
adenine transport in via proton symport | H+ [extracellular space] + Adenine [extracellular space] ⇌ H+ [cytosol] + Adenine [cytosol] | several | - | Petrimonas_sp002356435.CDS.903_mRNA and Petrimonas_sp002356435.CDS.903 | -
Cob(1)alamin transport via ABC system (periplasm) | H2O [cytosol] + ATP [cytosol] + Cbl [extracellular space] → ADP [cytosol] + Phosphate [cytosol] + H+ [cytosol] + Cbl [cytosol] | several | 3.6.3.33 | Petrimonas_sp002356435.CDS.180 and Petrimonas_sp002356435.CDS.181_mRNA and Petrimonas_sp002356435.CDS.178 and Petrimonas_sp002356435.CDS.178_mRNA and Petrimonas_sp002356435.CDS.181 | -
deoxyinosine transport in via proton symport (periplasm) | H+ [extracellular space] + Deoxyinosine [extracellular space] ⇌ H+ [cytosol] + Deoxyinosine [cytosol] | several | - | Petrimonas_sp002356435.CDS.903_mRNA and Petrimonas_sp002356435.CDS.903 | -
acetate reversible transport via proton symport | Acetate [extracellular space] + H+ [extracellular space] ⇌ Acetate [cytosol] + H+ [cytosol] | several | 2.A.1.13.- | - | -
Methanol diffusion | Methanol [extracellular space] ⇌ Methanol [cytosol] | several | - | - | -
sulfite transport via diffusion (extracellular to periplasm) | Sulfite [cytosol] ⇌ Sulfite [extracellular space] | several | - | - | -
calcium transport in/out via proton antiporter | Ca2+ [extracellular space] + H+ [cytosol] → Ca2+ [cytosol] + H+ [extracellular space] | several | 2.A.19.-.- | - | -
Thiamine transporter | H+ [extracellular space] + Thiamin [extracellular space] → H+ [cytosol] + Thiamin [cytosol] | several | - | - | -
NADP transporter | NADP [extracellular space] → NADP [cytosol] | several | - | - | -

Genes: Petrimonas_sp002356435.CDS.729, Petrimonas_sp002356435.CDS.729_mRNA, Petrimonas_sp002356435.CDS.903_mRNA, Petrimonas_sp002356435.CDS.903, Petrimonas_sp002356435.CDS.2182_mRNA, Petrimonas_sp002356435.CDS.2182, Petrimonas_sp002356435.CDS.2183, Petrimonas_sp002356435.CDS.1482_mRNA, Petrimonas_sp002356435.CDS.1482, Petrimonas_sp002356435.CDS.2183_mRNA, Petrimonas_sp002356435.CDS.641, Petrimonas_sp002356435.CDS.641_mRNA, Petrimonas_sp002356435.CDS.1471_mRNA, Petrimonas_sp002356435.CDS.2623_mRNA, Petrimonas_sp002356435.CDS.2520_mRNA, Petrimonas_sp002356435.CDS.2078, Petrimonas_sp002356435.CDS.2520, Petrimonas_sp002356435.CDS.2623, Petrimonas_sp002356435.CDS.1327_mRNA, Petrimonas_sp002356435.CDS.1327, Petrimonas_sp002356435.CDS.1471, Petrimonas_sp002356435.CDS.2078_mRNA, Petrimonas_sp002356435.CDS.161_mRNA, Petrimonas_sp002356435.CDS.161, Petrimonas_sp002356435.CDS.929_mRNA, Petrimonas_sp002356435.CDS.929, Petrimonas_sp002356435.CDS.180, Petrimonas_sp002356435.CDS.181_mRNA, Petrimonas_sp002356435.CDS.178, Petrimonas_sp002356435.CDS.178_mRNA, Petrimonas_sp002356435.CDS.181